A KEGG organism pathway
Organism: Candidatus Nitrotoga sp. AM1P (Prokaryotes > Bacteria > Betaproteobacteria > Nitrotoga)
The steps and any description are KEGG's general ones. This genome's genes are matched to them by orthology.

Reaction sequence 1
1) Acetyl-[acyl-carrier protein] + Malonyl-[acyl-carrier protein] => Acetoacetyl-[acp]. Acetyl-[acyl-carrier protein] + Malonyl-[acyl-carrier protein] <=> Acetoacetyl-[acp] + CO2 + Acyl-carrier protein (R04355, EC 2.3.1.179). Catalysed by 3-oxoacyl-[acyl-carrier-protein] synthase II: fabF (W01_21380).
2) Acetoacetyl-[acp] => (3R)-3-Hydroxybutanoyl-[acyl-carrier protein]. (3R)-3-Hydroxybutanoyl-[acyl-carrier protein] + NADP+ <=> Acetoacetyl-[acp] + NADPH + H+ (R04533, EC 1.1.1.100). Catalysed by 3-oxoacyl-[acyl-carrier protein] reductase: fabG_2 (W01_24280).
3) (3R)-3-Hydroxybutanoyl-[acyl-carrier protein] => But-2-enoyl-[acyl-carrier protein]. (3R)-3-Hydroxybutanoyl-[acyl-carrier protein] <=> But-2-enoyl-[acyl-carrier protein] + H2O (R04428, EC 4.2.1.59). Catalysed by 3-hydroxyacyl-[acyl-carrier-protein] dehydratase: fabZ (W01_06640).
4) But-2-enoyl-[acyl-carrier protein] => Butyryl-[acp]. Butyryl-[acp] + NAD+ <=> But-2-enoyl-[acyl-carrier protein] + NADH + H+ (R04429, EC 1.3.1.9). Catalysed by enoyl-[acyl-carrier protein] reductase I: fabI (W01_00870). Alternatively: Butyryl-[acp] + NADP+ <=> But-2-enoyl-[acyl-carrier protein] + NADPH + H+ (R04430, EC 1.3.1.10). Catalysed by enoyl-[acyl-carrier protein] reductase I: fabI.
5) Butyryl-[acp] + Malonyl-[acyl-carrier protein] => 3-Oxohexanoyl-[acp]. Butyryl-[acp] + Malonyl-[acyl-carrier protein] <=> 3-Oxohexanoyl-[acp] + CO2 + Acyl-carrier protein (R04952, EC 2.3.1.179). Catalysed by 3-oxoacyl-[acyl-carrier-protein] synthase II: fabF.
6) 3-Oxohexanoyl-[acp] => (3R)-3-Hydroxyhexanoyl-[acyl-carrier protein]. (3R)-3-Hydroxyhexanoyl-[acyl-carrier protein] + NADP+ <=> 3-Oxohexanoyl-[acp] + NADPH + H+ (R04953, EC 1.1.1.100). Catalysed by 3-oxoacyl-[acyl-carrier protein] reductase: fabG_2.
7) (3R)-3-Hydroxyhexanoyl-[acyl-carrier protein] => trans-Hex-2-enoyl-[acp]. (3R)-3-Hydroxyhexanoyl-[acyl-carrier protein] <=> trans-Hex-2-enoyl-[acp] + H2O (R04954, EC 4.2.1.59). Catalysed by 3-hydroxyacyl-[acyl-carrier-protein] dehydratase: fabZ.
8) trans-Hex-2-enoyl-[acp] => Hexanoyl-[acp]. Hexanoyl-[acp] + NAD+ <=> trans-Hex-2-enoyl-[acp] + NADH + H+ (R04955, EC 1.3.1.9). Catalysed by enoyl-[acyl-carrier protein] reductase I: fabI. Alternatively: Hexanoyl-[acp] + NADP+ <=> trans-Hex-2-enoyl-[acp] + NADPH + H+ (R04956, EC 1.3.1.10). Catalysed by enoyl-[acyl-carrier protein] reductase I: fabI.
9) Hexanoyl-[acp] + Malonyl-[acyl-carrier protein] => 3-Oxooctanoyl-[acp]. Hexanoyl-[acp] + Malonyl-[acyl-carrier protein] <=> 3-Oxooctanoyl-[acp] + CO2 + Acyl-carrier protein (R04957, EC 2.3.1.179). Catalysed by 3-oxoacyl-[acyl-carrier-protein] synthase II: fabF.
10) 3-Oxooctanoyl-[acp] => (3R)-3-Hydroxyoctanoyl-[acyl-carrier protein]. (3R)-3-Hydroxyoctanoyl-[acyl-carrier protein] + NADP+ <=> 3-Oxooctanoyl-[acp] + NADPH + H+ (R04536, EC 1.1.1.100). Catalysed by 3-oxoacyl-[acyl-carrier protein] reductase: fabG_2.
11) (3R)-3-Hydroxyoctanoyl-[acyl-carrier protein] => trans-Oct-2-enoyl-[acp]. (3R)-3-Hydroxyoctanoyl-[acyl-carrier protein] <=> trans-Oct-2-enoyl-[acp] + H2O (R04537, EC 4.2.1.59). Catalysed by 3-hydroxyacyl-[acyl-carrier-protein] dehydratase: fabZ.
12) trans-Oct-2-enoyl-[acp] => Octanoyl-[acp]. Octanoyl-[acp] + NAD+ <=> trans-Oct-2-enoyl-[acp] + NADH + H+ (R04958, EC 1.3.1.9). Catalysed by enoyl-[acyl-carrier protein] reductase I: fabI. Alternatively: Octanoyl-[acp] + NADP+ <=> trans-Oct-2-enoyl-[acp] + NADPH + H+ (R04959, EC 1.3.1.10). Catalysed by enoyl-[acyl-carrier protein] reductase I: fabI.
13) Octanoyl-[acp] + Malonyl-[acyl-carrier protein] => 3-Oxodecanoyl-[acp]. Octanoyl-[acp] + Malonyl-[acyl-carrier protein] <=> 3-Oxodecanoyl-[acp] + CO2 + Acyl-carrier protein (R04960, EC 2.3.1.179). Catalysed by 3-oxoacyl-[acyl-carrier-protein] synthase II: fabF.
14) 3-Oxodecanoyl-[acp] => (3R)-3-Hydroxydecanoyl-[acyl-carrier protein]. (3R)-3-Hydroxydecanoyl-[acyl-carrier protein] + NADP+ <=> 3-Oxodecanoyl-[acp] + NADPH (R04534, EC 1.1.1.100). Catalysed by 3-oxoacyl-[acyl-carrier protein] reductase: fabG_2.
15) (3R)-3-Hydroxydecanoyl-[acyl-carrier protein] => trans-Dec-2-enoyl-[acp]. (3R)-3-Hydroxydecanoyl-[acyl-carrier protein] <=> trans-Dec-2-enoyl-[acp] + H2O (R04535, EC 4.2.1.59). Catalysed by 3-hydroxyacyl-[acyl-carrier-protein] dehydratase: fabZ.
16) trans-Dec-2-enoyl-[acp] => Decanoyl-[acp]. Decanoyl-[acp] + NAD+ <=> trans-Dec-2-enoyl-[acp] + NADH + H+ (R04961, EC 1.3.1.9). Catalysed by enoyl-[acyl-carrier protein] reductase I: fabI. Alternatively: Decanoyl-[acp] + NADP+ <=> trans-Dec-2-enoyl-[acp] + NADPH + H+ (R04962, EC 1.3.1.10). Catalysed by enoyl-[acyl-carrier protein] reductase I: fabI.
17) Decanoyl-[acp] + Malonyl-[acyl-carrier protein] => 3-Oxododecanoyl-[acp]. Decanoyl-[acp] + Malonyl-[acyl-carrier protein] <=> 3-Oxododecanoyl-[acp] + CO2 + Acyl-carrier protein (R04963, EC 2.3.1.179). Catalysed by 3-oxoacyl-[acyl-carrier-protein] synthase II: fabF.
18) 3-Oxododecanoyl-[acp] => (3R)-3-Hydroxydodecanoyl-[acyl-carrier protein]. (3R)-3-Hydroxydodecanoyl-[acyl-carrier protein] + NADP+ <=> 3-Oxododecanoyl-[acp] + NADPH + H+ (R04964, EC 1.1.1.100). Catalysed by 3-oxoacyl-[acyl-carrier protein] reductase: fabG_2.
19) (3R)-3-Hydroxydodecanoyl-[acyl-carrier protein] => trans-Dodec-2-enoyl-[acp]. (3R)-3-Hydroxydodecanoyl-[acyl-carrier protein] <=> trans-Dodec-2-enoyl-[acp] + H2O (R04965, EC 4.2.1.59). Catalysed by 3-hydroxyacyl-[acyl-carrier-protein] dehydratase: fabZ.
20) trans-Dodec-2-enoyl-[acp] => Dodecanoyl-[acyl-carrier protein]. Dodecanoyl-[acyl-carrier protein] + NAD+ <=> trans-Dodec-2-enoyl-[acp] + NADH + H+ (R04724, EC 1.3.1.9). Catalysed by enoyl-[acyl-carrier protein] reductase I: fabI. Alternatively: Dodecanoyl-[acyl-carrier protein] + NADP+ <=> trans-Dodec-2-enoyl-[acp] + NADPH + H+ (R04725, EC 1.3.1.10). Catalysed by enoyl-[acyl-carrier protein] reductase I: fabI.
21) Dodecanoyl-[acyl-carrier protein] + Malonyl-[acyl-carrier protein] => 3-Oxotetradecanoyl-[acp]. Dodecanoyl-[acyl-carrier protein] + Malonyl-[acyl-carrier protein] <=> 3-Oxotetradecanoyl-[acp] + CO2 + Acyl-carrier protein (R04726, EC 2.3.1.179). Catalysed by 3-oxoacyl-[acyl-carrier-protein] synthase II: fabF.
22) 3-Oxotetradecanoyl-[acp] => (3R)-3-Hydroxytetradecanoyl-[acyl-carrier protein]. (3R)-3-Hydroxytetradecanoyl-[acyl-carrier protein] + NADP+ <=> 3-Oxotetradecanoyl-[acp] + NADPH + H+ (R04566, EC 1.1.1.100). Catalysed by 3-oxoacyl-[acyl-carrier protein] reductase: fabG_2.
23) (3R)-3-Hydroxytetradecanoyl-[acyl-carrier protein] => trans-Tetradec-2-enoyl-[acp]. (3R)-3-Hydroxytetradecanoyl-[acyl-carrier protein] <=> trans-Tetradec-2-enoyl-[acp] + H2O (R04568, EC 4.2.1.59). Catalysed by 3-hydroxyacyl-[acyl-carrier-protein] dehydratase: fabZ.
24) trans-Tetradec-2-enoyl-[acp] => Tetradecanoyl-[acp]. Tetradecanoyl-[acp] + NAD+ <=> trans-Tetradec-2-enoyl-[acp] + NADH + H+ (R04966, EC 1.3.1.9). Catalysed by enoyl-[acyl-carrier protein] reductase I: fabI. Alternatively: Tetradecanoyl-[acp] + NADP+ <=> trans-Tetradec-2-enoyl-[acp] + NADPH + H+ (R04967, EC 1.3.1.10). Catalysed by enoyl-[acyl-carrier protein] reductase I: fabI.
25) Tetradecanoyl-[acp] + Malonyl-[acyl-carrier protein] => 3-Oxohexadecanoyl-[acp]. Tetradecanoyl-[acp] + Malonyl-[acyl-carrier protein] <=> 3-Oxohexadecanoyl-[acp] + CO2 + Acyl-carrier protein (R04968, EC 2.3.1.179). Catalysed by 3-oxoacyl-[acyl-carrier-protein] synthase II: fabF.
26) 3-Oxohexadecanoyl-[acp] => (3R)-3-Hydroxypalmitoyl-[acyl-carrier protein]. (3R)-3-Hydroxypalmitoyl-[acyl-carrier protein] + NADP+ <=> 3-Oxohexadecanoyl-[acp] + NADPH + H+ (R04543, EC 1.1.1.100). Catalysed by 3-oxoacyl-[acyl-carrier protein] reductase: fabG_2.
27) (3R)-3-Hydroxypalmitoyl-[acyl-carrier protein] => trans-Hexadec-2-enoyl-[acp]. (3R)-3-Hydroxypalmitoyl-[acyl-carrier protein] <=> trans-Hexadec-2-enoyl-[acp] + H2O (R04544, EC 4.2.1.59). Catalysed by 3-hydroxyacyl-[acyl-carrier-protein] dehydratase: fabZ.
28) trans-Hexadec-2-enoyl-[acp] => Hexadecanoyl-[acp]. Hexadecanoyl-[acp] + NAD+ <=> trans-Hexadec-2-enoyl-[acp] + NADH + H+ (R04969, EC 1.3.1.9). Catalysed by enoyl-[acyl-carrier protein] reductase I: fabI. Alternatively: Hexadecanoyl-[acp] + NADP+ <=> trans-Hexadec-2-enoyl-[acp] + NADPH + H+ (R04970, EC 1.3.1.10). Catalysed by enoyl-[acyl-carrier protein] reductase I: fabI.

Reaction sequence 2 (genes listed for only part of it)
1) Acetyl-CoA => Malonyl-CoA. ATP + Acetyl-CoA + HCO3- <=> ADP + Orthophosphate + Malonyl-CoA (R00742, EC 6.4.1.2). Catalysed by acetyl-CoA carboxylase, biotin carboxylase subunit: fabG_1 (W01_17550); acetyl-CoA carboxylase carboxyl transferase subunit alpha: accA (W01_05100); acetyl-CoA carboxylase carboxyl transferase subunit beta: accD (W01_12750); acetyl-CoA carboxylase biotin carboxyl carrier protein: fabE (W01_17560).
2) Malonyl-CoA => Malonyl-[acyl-carrier protein]. Malonyl-CoA + Acyl-carrier protein <=> CoA + Malonyl-[acyl-carrier protein] (R01626, EC 2.3.1.39). Catalysed by [acyl-carrier-protein] S-malonyltransferase: fabD (W01_24290).
3) From the substrate of step 1: Acetyl-CoA => Acetyl-[acyl-carrier protein]. Reaction R01624. No gene is listed for this step.
4) Acetyl-[acyl-carrier protein] + Malonyl-[acyl-carrier protein] => Acetoacetyl-[acp]. Reaction R04355 (fabF), as in step 1 of reaction sequence 1.
* Alternative to steps 3-4: Acetyl-CoA + Malonyl-[acyl-carrier protein] => Acetoacetyl-[acp]. Acetyl-CoA + Malonyl-[acyl-carrier protein] <=> Acetoacetyl-[acp] + CoA + CO2 (R10707, EC 2.3.1.180). Catalysed by 3-oxoacyl-[acyl-carrier-protein] synthase III: fabH (W01_24300).

Reaction sequence 3 (genes listed for only part of it)
1) Palmitoyl-CoA => trans-Hexadec-2-enoyl-CoA. Palmitoyl-CoA + FAD <=> trans-Hexadec-2-enoyl-CoA + FADH2 (R01279, EC 1.3.99.-). Catalysed by acyl-CoA dehydrogenase: W01_02020.
2) trans-Hexadec-2-enoyl-CoA <=> (S)-3-Hydroxyhexadecanoyl-CoA. Reaction R04738. No gene is listed for this step.
3) (S)-3-Hydroxyhexadecanoyl-CoA <=> 3-Oxopalmitoyl-CoA. (S)-3-Hydroxyhexadecanoyl-CoA + NAD+ <=> 3-Oxopalmitoyl-CoA + NADH + H+ (R04737, EC 1.1.1.35). Catalysed by 3-hydroxyacyl-CoA dehydrogenase: fadB_acbP (W01_02050).
4) 3-Oxopalmitoyl-CoA <=> Tetradecanoyl-CoA + Acetyl-CoA. Tetradecanoyl-CoA + Acetyl-CoA <=> CoA + 3-Oxopalmitoyl-CoA (R03991, EC 2.3.1.16). Catalysed by acetyl-CoA acyltransferase: fadA (W01_02060).
5) Tetradecanoyl-CoA => trans-Tetradec-2-enoyl-CoA. Tetradecanoyl-CoA + FAD <=> trans-Tetradec-2-enoyl-CoA + FADH2 (R03990, EC 1.3.99.-). Catalysed by acyl-CoA dehydrogenase: W01_02020.
6) trans-Tetradec-2-enoyl-CoA <=> (S)-3-Hydroxytetradecanoyl-CoA. Reaction R04740. No gene is listed for this step.
7) (S)-3-Hydroxytetradecanoyl-CoA <=> 3-Oxotetradecanoyl-CoA. (S)-3-Hydroxytetradecanoyl-CoA + NAD+ <=> 3-Oxotetradecanoyl-CoA + NADH (R04739, EC 1.1.1.35). Catalysed by 3-hydroxyacyl-CoA dehydrogenase: fadB_acbP.
8) 3-Oxotetradecanoyl-CoA <=> Lauroyl-CoA + Acetyl-CoA. Lauroyl-CoA + Acetyl-CoA <=> CoA + 3-Oxotetradecanoyl-CoA (R03858, EC 2.3.1.16). Catalysed by acetyl-CoA acyltransferase: fadA.
9) Lauroyl-CoA => 2-trans-Dodecenoyl-CoA. Lauroyl-CoA + FAD <=> 2-trans-Dodecenoyl-CoA + FADH2 (R03857, EC 1.3.99.-). Catalysed by acyl-CoA dehydrogenase: W01_02020.
10) 2-trans-Dodecenoyl-CoA <=> (S)-3-Hydroxydodecanoyl-CoA. Reaction R04170. No gene is listed for this step.
11) (S)-3-Hydroxydodecanoyl-CoA <=> 3-Oxododecanoyl-CoA. (S)-3-Hydroxydodecanoyl-CoA + NAD+ <=> 3-Oxododecanoyl-CoA + NADH + H+ (R04741, EC 1.1.1.35). Catalysed by 3-hydroxyacyl-CoA dehydrogenase: fadB_acbP.
12) 3-Oxododecanoyl-CoA <=> Decanoyl-CoA + Acetyl-CoA. Decanoyl-CoA + Acetyl-CoA <=> CoA + 3-Oxododecanoyl-CoA (R04742, EC 2.3.1.16). Catalysed by acetyl-CoA acyltransferase: fadA.
13) Decanoyl-CoA => trans-Dec-2-enoyl-CoA. Decanoyl-CoA + FAD <=> trans-Dec-2-enoyl-CoA + FADH2 (R04754, EC 1.3.99.-). Catalysed by acyl-CoA dehydrogenase: W01_02020.
14) trans-Dec-2-enoyl-CoA <=> (S)-Hydroxydecanoyl-CoA. Reaction R04744. No gene is listed for this step.
15) (S)-Hydroxydecanoyl-CoA <=> 3-Oxodecanoyl-CoA. (S)-Hydroxydecanoyl-CoA + NAD+ <=> 3-Oxodecanoyl-CoA + NADH + H+ (R04743, EC 1.1.1.35). Catalysed by 3-hydroxyacyl-CoA dehydrogenase: fadB_acbP.
16) 3-Oxodecanoyl-CoA <=> Octanoyl-CoA + Acetyl-CoA. Octanoyl-CoA + Acetyl-CoA <=> CoA + 3-Oxodecanoyl-CoA (R03778, EC 2.3.1.16). Catalysed by acetyl-CoA acyltransferase: fadA.
17) Octanoyl-CoA => trans-Oct-2-enoyl-CoA. Octanoyl-CoA + FAD <=> trans-Oct-2-enoyl-CoA + FADH2 (R03777, EC 1.3.99.-). Catalysed by acyl-CoA dehydrogenase: W01_02020.
18) trans-Oct-2-enoyl-CoA <=> (S)-3-Hydroxyoctanoyl-CoA. Reaction R04746. No gene is listed for this step.
19) (S)-3-Hydroxyoctanoyl-CoA <=> 3-Oxooctanoyl-CoA. (S)-3-Hydroxyoctanoyl-CoA + NAD+ <=> 3-Oxooctanoyl-CoA + NADH + H+ (R04745, EC 1.1.1.35). Catalysed by 3-hydroxyacyl-CoA dehydrogenase: fadB_acbP.
20) 3-Oxooctanoyl-CoA <=> Hexanoyl-CoA + Acetyl-CoA. Hexanoyl-CoA + Acetyl-CoA <=> CoA + 3-Oxooctanoyl-CoA (R04747, EC 2.3.1.16). Catalysed by acetyl-CoA acyltransferase: fadA.
21) Hexanoyl-CoA => trans-Hex-2-enoyl-CoA. Hexanoyl-CoA + FAD <=> trans-Hex-2-enoyl-CoA + FADH2 (R04751, EC 1.3.99.-). Catalysed by acyl-CoA dehydrogenase: W01_02020.
22) trans-Hex-2-enoyl-CoA <=> (S)-Hydroxyhexanoyl-CoA. Reaction R04749. No gene is listed for this step.
23) (S)-Hydroxyhexanoyl-CoA <=> 3-Oxohexanoyl-CoA. (S)-Hydroxyhexanoyl-CoA + NAD+ <=> 3-Oxohexanoyl-CoA + NADH + H+ (R04748, EC 1.1.1.35). Catalysed by 3-hydroxyacyl-CoA dehydrogenase: fadB_acbP.
24) 3-Oxohexanoyl-CoA <=> Butanoyl-CoA + Acetyl-CoA. Acetyl-CoA + Butanoyl-CoA <=> CoA + 3-Oxohexanoyl-CoA (R01177, EC 2.3.1.16). Catalysed by acetyl-CoA acyltransferase: fadA.
25) Butanoyl-CoA <=> Crotonoyl-CoA. Butanoyl-CoA + FAD <=> FADH2 + Crotonoyl-CoA (R01175, EC 1.3.99.-). Catalysed by acyl-CoA dehydrogenase: W01_02020.
26) Crotonoyl-CoA <=> (S)-3-Hydroxybutanoyl-CoA. Reaction R03026. No gene is listed for this step.
27) (S)-3-Hydroxybutanoyl-CoA <=> Acetoacetyl-CoA. (S)-3-Hydroxybutanoyl-CoA + NAD+ <=> Acetoacetyl-CoA + NADH + H+ (R01975, EC 1.1.1.35). Catalysed by 3-hydroxyacyl-CoA dehydrogenase: fadB_acbP.
28) Acetoacetyl-CoA <=> Acetyl-CoA. 2 Acetyl-CoA <=> CoA + Acetoacetyl-CoA (R00238, EC 2.3.1.16). Catalysed by acetyl-CoA acyltransferase: fadA.

Further reactions
* Hexadecanoic acid => Palmitoyl-CoA. ATP + Hexadecanoic acid + CoA <=> AMP + Palmitoyl-CoA + Diphosphate (R01280, EC 6.2.1.3). Catalysed by long-chain-fatty-acid---CoA ligase: W01_02030.
* Hexadecanoyl-[acp] => 3-Oxostearoyl-[acp]. Hexadecanoyl-[acp] + Malonyl-[acyl-carrier protein] <=> 3-Oxostearoyl-[acp] + Acyl-carrier protein + CO2 (R07762, EC 2.3.1.179). Catalysed by 3-oxoacyl-[acyl-carrier-protein] synthase II: fabF.
* 3-Oxostearoyl-[acp] => (3R)-3-Hydroxyoctadecanoyl-[acyl-carrier protein]. 3-Oxostearoyl-[acp] + NADPH + H+ <=> (3R)-3-Hydroxyoctadecanoyl-[acyl-carrier protein] + NADP+ (R07763, EC 1.1.1.100). Catalysed by 3-oxoacyl-[acyl-carrier protein] reductase: fabG_2.
* (3R)-3-Hydroxyoctadecanoyl-[acyl-carrier protein] => (2E)-Octadecenoyl-[acp]. (3R)-3-Hydroxyoctadecanoyl-[acyl-carrier protein] <=> (2E)-Octadecenoyl-[acp] + H2O (R07764, EC 2.3.1.-, 4.2.1.-). Catalysed by 3-hydroxyacyl-[acyl-carrier-protein] dehydratase: fabZ.
* (2E)-Octadecenoyl-[acp] => Octadecanoyl-[acyl-carrier protein]. (2E)-Octadecenoyl-[acp] + NADH + H+ <=> Octadecanoyl-[acyl-carrier protein] + NAD+ (R07765, EC 1.3.1.9). Catalysed by enoyl-[acyl-carrier protein] reductase I: fabI.
* Links Stearoyl-CoA and Oleoyl-CoA. Stearoyl-CoA + 2 Ferrocytochrome b5 + Oxygen + 2 H+ <=> Oleoyl-CoA + 2 Ferricytochrome b5 + 2 H2O (R02222, EC 1.14.19.1). Catalysed by stearoyl-CoA desaturase (Delta-9 desaturase): W01_14830.

Name of this pathway: Fatty acid metabolism - Candidatus Nitrotoga sp. AM1P
KEGG pathway nim01212
Class: Pathway map

Modules complete in this genome
* beta-Oxidation, acyl-CoA synthesis (M00086)
* Fatty acid biosynthesis, initiation (M00082)
* Fatty acid biosynthesis, elongation (M00083)
